Methylglyoxal Metabolism in Escherichia coli str. K-12 substr. MG1655
Subsystem of NFructModel (HelgeMonsson/MasterThesis), a genome-scale metabolic model of Escherichia coli str. K-12 substr. MG1655. It holds 9 reactions and 10 genes.
The model file names no subsystems; reactions are grouped by the subsystem or pathway that their identifiers have in BiGG, VMH, KEGG or MetaCyc, so a group may be only a fragment of its pathway.

1. Aminoacetone:oxygen oxidoreductase(deaminating)(flavin-containing) (AACTOOR), EC 1.4.3.21, 1.4.3.4, 1.4.3.6
   Aminoacetone + H2O + O2 => Hydrogen peroxide + Methylglyoxal + Ammonium  (cytosol)

2. Aldose reductase (methylglyoxal) (ALR2), EC 1.1.1, 1.1.1.-
   H+ + Methylglyoxal + Nicotinamide adenine dinucleotide phosphate - reduced => Acetol cytosol + Nicotinamide adenine dinucleotide phosphate  (cytosol)
   Genes: dkgA [b3012] or dkgB [b0207] or yeaE [b1781] or gpr [b3001]

3. Aldose reductase (methylglyoxal) (nadh) (ALR2x)
   H+ + Methylglyoxal + Nicotinamide adenine dinucleotide - reduced => Acetol cytosol + Nicotinamide adenine dinucleotide  (cytosol)
   Genes: ydjG [b1771]

4. Glyoxalase III (GLYOX3), EC 4.2.1.130
   H2O + Methylglyoxal => H+ + D-Lactate  (cytosol)
   Genes: hchA [b1967]

5. D-Lactaldehyde:NAD+ 1-oxidoreductase (LALDO2x), EC 1.1.1.78, 1.1.1.79
   H+ + Methylglyoxal + Nicotinamide adenine dinucleotide - reduced => D-Lactaldehyde + Nicotinamide adenine dinucleotide  (cytosol)
   Genes: gldA [b3945]

6. L-Lactaldehyde:NADP+ 1-oxidoreductase (LALDO3), EC 1.1.1.283, 1.2.1.49
   H+ + Methylglyoxal + Nicotinamide adenine dinucleotide phosphate - reduced => L-Lactaldehyde + Nicotinamide adenine dinucleotide phosphate  (cytosol)

7. Lactoylglutathione lyase (LGTHL), EC 4.4.1.5
   Reduced glutathione + Methylglyoxal => (R)-S-Lactoylglutathione  (cytosol)
   Genes: gloA [b1651]

8. Hydroxyacylglutathione hydrolase (GLYOX), EC 3.1.2.6
   H2O + (R)-S-Lactoylglutathione => Reduced glutathione + H+ + D-Lactate  (cytosol)
   Genes: gloB [b0212]

9. Methylglyoxal synthase (MGSA), EC 4.2.3.3
   Dihydroxyacetone phosphate => Methylglyoxal + Phosphate  (cytosol)
   Genes: mgsA [b0963]

Genes: dkgA, dkgB, yeaE, gpr, ydjG, gloB, hchA, gldA, gloA, mgsA